One subsystem of H. lacustris strain haep (asaldivar93/haematococcus_lacustris), a genome-scale metabolic model of an organism or community that the file does not name: 5 reactions and 1 gene.

1. citalopram:oxygen oxidoreductase (deaminating)
   Citalopram + H2O + O2 -> Citalopram aldehyde + dimethylamine + Hydrogen peroxide  (cytoplasm)

2. citalopram aldehyde:oxygen oxidoreductase, EC 1.2.3.1
   Citalopram aldehyde + H2O + O2 -> Citalopram propionic acid + H+ + Hydrogen peroxide  (cytoplasm)
   Genes: KAL6754670.1

3. didemethylcitalopram:oxygen oxidoreductase (deaminating), EC 1.4.3.4
   Didemethylcitalopram + H2O + O2 -> Citalopram aldehyde + Hydrogen peroxide + Ammonium  (cytoplasm)

4. lidocaine amidohydrolase, EC 3.1.1.1
   H2O + Lidocaine -> 2,6-Dimethylaniline + N,N-Diethylglycine + H+  (extracellular)

5. monoethylglycinexylidide amidohydrolase, EC 3.1.1.1
   H2O + Monoethylglycinexylidide -> 2,6-Dimethylaniline + N-Ethylglycine + H+  (extracellular)

Subsystem: G_Drug metabolism - cytochrome P450